Pyruvate metabolism in an organism or community that the file does not name
Subsystem of GCF_001423985 (apachecolab/GEM-Generation-Pipeline), a genome-scale metabolic model of an organism or community that the file does not name. It holds 11 reactions and 5 genes.
The model file names no subsystems; reactions are grouped by the subsystem or pathway that their identifiers have in BiGG, VMH, KEGG or MetaCyc, so a group may be only a fragment of its pathway.

1. AADb
   Acetate + ATP ⇌ Acetyl-adenylate + Diphosphate  (cytosol)
   Genes: WP_056073530.1

2. AADa
   Acetyl-adenylate + Coenzyme A ⇌ Acetyl-CoA + AMP  (cytosol)
   Genes: WP_056073530.1

3. 2-alpha-Hydroxyethylthiamine diphosphate lipoamide
   Hydroxy ethyl Thiamin diphosphate + Lipoamide ⇌ S-Acetyldihydrolipoamide + Thiamine diphosphate  (cytosol)

4. Acetyl-CoA synthetase, EC 6.2.1.1
   Acetate + ATP + Coenzyme A → Acetyl-CoA + AMP + Diphosphate  (cytosol)
   Genes: WP_056073530.1

5. Alcohol dehydrogenase  reverse rxn  acetaldehyde   ethanol, EC 1.1.1.1, 1.1.1.71
   Acetaldehyde + H+ + Nicotinamide adenine dinucleotide - reduced ⇌ Ethanol + Nicotinamide adenine dinucleotide  (cytosol)
   Genes: WP_056068915.1

6. Aldose reductase (acetol)
   Acetol cytosol + H+ + Nicotinamide adenine dinucleotide phosphate - reduced → (S)-Propane-1,2-diol + Nicotinamide adenine dinucleotide phosphate  (cytosol)

7. (S)-Malate:(acceptor) oxidoreductase, EC 1.1.5.4
   Flavin adenine dinucleotide oxidized + L-Malate → Flavin adenine dinucleotide reduced + Oxaloacetate  (cytosol)
   Genes: WP_056070113.1

8. D-Lactaldehyde NAD+ oxidoreductase (glutathione-formylating)
   Reduced glutathione + D-Lactaldehyde + Nicotinamide adenine dinucleotide ⇌ H+ + (R)-S-Lactoylglutathione + Nicotinamide adenine dinucleotide - reduced  (cytosol)

9. D-lactate dehydrogenase, EC 1.1.1.28
   D-Lactate + Nicotinamide adenine dinucleotide ⇌ H+ + Nicotinamide adenine dinucleotide - reduced + Pyruvate  (cytosol)

10. Sodium transport out via ABC system, EC 3.6.3.15, 3.6.3.7
   ATP [cytosol] + H2O [cytosol] + Sodium [cytosol] → ADP [cytosol] + H+ [cytosol] + Sodium [extracellular space] + Phosphate [cytosol]
   Genes: WP_056072363.1

11. PANO
   H2O + Methylglyoxal + Nicotinamide adenine dinucleotide → 2 H+ + Nicotinamide adenine dinucleotide - reduced + Pyruvate  (cytosol)
   Genes: WP_056066584.1